Path2Models BMID000000142246: Pantothenate and CoA biosynthesis
Organism: Bibersteinia trehalosi USDA-ARS-USMARC-192
14 reactions and 11 genes.
The model assigns no subsystems; reactions are grouped by the KEGG pathway of their KEGG reaction, so a group may be only a fragment of its pathway. Arrows are two-way because the pipeline did not curate directions.

1. pyruvate:pyruvate acetaldehydetransferase (decarboxylating) (MNXR392_i), EC 2.2.1.6, 4.1.3.18
   H(+) + 2 pyruvate <-> CO(2) + 2-acetyllactate  (intracellular)
   Genes: WQG_12020 or WQG_12030
   KEGG R00006, R00226

2. 2,3-Dihydroxy-3-methylbutanoate:NADP+ oxidoreductase (isomerizing) (MNXR3145_i), EC 1.1.1.86
   H(+) + 2-acetyllactate + NADPH <-> NADP(+) + 2,3-dihydroxy-3-methylbutanoate  (intracellular)
   Genes: WQG_21690
   KEGG R03051, R04439

3. 2,3-Dihydroxy-3-methylbutanoate hydro-lyase (MNXR1535_i), EC 4.2.1.9
   2,3-dihydroxy-3-methylbutanoate <-> H2O + 3-methyl-2-oxobutanoate  (intracellular)
   Genes: WQG_5330
   KEGG R01209, R04441

4. L-Valine:2-oxoglutarate aminotransferase (MNXR32586_i), EC 2.6.1.42, 2.6.1.6
   3-methyl-2-oxobutanoate + L-glutamate <-> L-valine zwitterion + 2-oxoglutarate  (intracellular)
   Genes: WQG_15410 or WQG_6270
   KEGG R01214

5. N-[(R)-4'-Phosphopantothenoyl]-L-cysteine carboxy-lyase (MNXR4382_i), EC 4.1.1.36
   H(+) + N-[(R)-4-phosphonatopantothenoyl]-L-cysteinate <-> CO(2) + D-pantetheine 4'-phosphate  (intracellular)
   Genes: WQG_20050
   KEGG R03269

6. ATP:pantothenate 4'-phosphotransferase (MNXR5843_i), EC 2.7.1.33, 2.7.1.34
   H(+) + D-pantetheine 4'-phosphate + ADP <-> pantetheine + ATP  (intracellular)
   Genes: WQG_2710
   KEGG R02971

7. ATP:pantetheine-4'-phosphate adenylyltransferase (MNXR4514_i), EC 2.7.7.3
   H(+) + ATP + D-pantetheine 4'-phosphate <-> diphosphate(3-) + 3'-dephospho-CoA(2-)  (intracellular)
   Genes: WQG_16010
   KEGG R03035

8. ATP:dephospho-CoA 3'-phosphotransferase (MNXR1772_i), EC 2.7.1.24
   H(+) + CoA + ADP <-> ATP + 3'-dephospho-CoA(2-)  (intracellular)
   Genes: WQG_9320
   KEGG R00130

9. Dephospho-CoA nucleotidohydrolase (MNXR1773_i), EC 3.6.1.9
   H2O + 3'-dephospho-CoA(2-) <-> 2 H(+) + AMP + D-pantetheine 4'-phosphate  (intracellular)
   Genes: WQG_16010
   KEGG R03036

10. (R)-4'-Phosphopantothenate:L-cysteine ligase (MNXR4401_i), EC 6.3.2.5
   H(+) + diphosphate(3-) + AMP + N-[(R)-4-phosphonatopantothenoyl]-L-cysteinate <-> ATP + (R)-4'-phosphopantothenate + L-cysteine zwitterion  (intracellular)
   Genes: WQG_20050
   KEGG R04230

11. (R)-4'-Phosphopantothenate:L-cysteine ligase (MNXR4400_i), EC 6.3.2.5
   (R)-4'-phosphopantothenate + L-cysteine zwitterion + CTP(3-) <-> H(+) + diphosphate(3-) + CMP + N-[(R)-4-phosphonatopantothenoyl]-L-cysteinate  (intracellular)
   Genes: WQG_20050
   KEGG R04231

12. ATP:pantothenate 4'-phosphotransferase (MNXR15661_i), EC 2.7.1.33
   H(+) + N-[(R)-4-phosphonatopantothenoyl]-L-cysteinate + ADP <-> ATP + N-[(R)-pantothenoyl]-L-cysteinate  (intracellular)
   Genes: WQG_2710
   KEGG R04391

13. ATP:pantothenate 4'-phosphotransferase (MNXR4362_i), EC 2.7.1.33
   H(+) + (R)-4'-phosphopantothenate + ADP <-> ATP + (R)-pantothenate  (intracellular)
   Genes: WQG_2710
   KEGG R03018

14. CoA:apo-[acyl-carrier-protein] pantetheinephosphotransferase (MNXR35618_i), EC 2.7.8.-, 2.7.8.7
   CoA + apo-[acyl-carrier protein] <-> adenosine 3',5'-bisphosphate + holo-[acyl-carrier protein]  (intracellular)
   Genes: WQG_20610
   KEGG R01625

Genes: WQG_15410, WQG_6270, WQG_5330, WQG_12020, WQG_12030, WQG_9320, WQG_2710, WQG_20050, WQG_21690, WQG_16010, WQG_20610